Pathway: Biosynthesis of secondary metabolites - Helicobacter pylori G27 (part 1 of 2)
KEGG pathway hpg01110
Organism: Helicobacter pylori G27 (Prokaryotes > Bacteria > Campylobacterota > Helicobacter)
Projected from a reference pathway through KEGG orthologs, so not all of it need apply to this organism.
Class: Pathway map

## Heme biosynthesis, plants and bacteria, glutamate => heme (module M00121, complete in this genome)
(1) L-Glutamate <=> L-Glutamyl-tRNA(Glu). tRNA(Glu) + L-Glutamate + ATP <=> L-Glutamyl-tRNA(Glu) + Diphosphate + AMP (R05578, EC 6.1.1.17). Catalysed by glutamyl-tRNA synthetase: HPG27_434, HPG27_605.
(2) L-Glutamyl-tRNA(Glu) <=> (S)-4-Amino-5-oxopentanoate. L-Glutamyl-tRNA(Glu) + NADPH + H+ <=> (S)-4-Amino-5-oxopentanoate + tRNA(Glu) + NADP+ (R04109, EC 1.2.1.70). Catalysed by glutamyl-tRNA reductase: HPG27_219.
(3) (S)-4-Amino-5-oxopentanoate <=> 5-Aminolevulinate. 5-Aminolevulinate <=> (S)-4-Amino-5-oxopentanoate (R02272, EC 5.4.3.8). Catalysed by glutamate-1-semialdehyde 2,1-aminomutase: HPG27_285.
(4) 5-Aminolevulinate <=> Porphobilinogen. 2 5-Aminolevulinate <=> Porphobilinogen + 2 H2O (R00036, EC 4.2.1.24). Catalysed by porphobilinogen synthase: HPG27_149.
(5) Porphobilinogen <=> Hydroxymethylbilane. 4 Porphobilinogen + H2O <=> Hydroxymethylbilane + 4 Ammonia (R00084, EC 2.5.1.61). Catalysed by hydroxymethylbilane synthase: HPG27_217.
(6) Hydroxymethylbilane <=> Uroporphyrinogen III. Hydroxymethylbilane <=> Uroporphyrinogen III + H2O (R03165, EC 4.2.1.75). Catalysed by uroporphyrinogen-III synthase: HPG27_1168.
(7) Uroporphyrinogen III <=> Coproporphyrinogen III. Uroporphyrinogen III <=> Coproporphyrinogen III + 4 CO2 (R03197, EC 4.1.1.37). Catalysed by uroporphyrinogen decarboxylase: HPG27_565.
(8) Coproporphyrinogen III <=> Protoporphyrinogen IX. Coproporphyrinogen III + 2 S-Adenosyl-L-methionine <=> Protoporphyrinogen IX + 2 CO2 + 2 L-Methionine + 2 5'-Deoxyadenosine (R06895, EC 1.3.98.3). Catalysed by oxygen-independent coproporphyrinogen III oxidase: HPG27_627.
(9) Protoporphyrinogen IX => Protoporphyrin. Protoporphyrinogen IX + 3 Acceptor <=> Protoporphyrin + 3 Reduced acceptor (R12605, EC 1.3.99.-). Catalysed by protoporphyrinogen IX oxidase: HPG27_1407.
(10) Protoporphyrin <=> Heme. Protoporphyrin + Fe2+ <=> Heme + 2 H+ (R00310, EC 4.98.1.1). Catalysed by protoporphyrin/coproporphyrin ferrochelatase: HPG27_1021.

## Shikimate pathway, phosphoenolpyruvate + erythrose-4P => chorismate (module M00022, complete in this genome)
(1) Phosphoenolpyruvate + D-Erythrose 4-phosphate <=> 2-Dehydro-3-deoxy-D-arabino-heptonate 7-phosphate. Phosphoenolpyruvate + D-Erythrose 4-phosphate + H2O <=> 2-Dehydro-3-deoxy-D-arabino-heptonate 7-phosphate + Orthophosphate (R01826, EC 2.5.1.54). Catalysed by 3-deoxy-7-phosphoheptulonate synthase: HPG27_122.
(2) 2-Dehydro-3-deoxy-D-arabino-heptonate 7-phosphate <=> 3-Dehydroquinate. 2-Dehydro-3-deoxy-D-arabino-heptonate 7-phosphate <=> 3-Dehydroquinate + Orthophosphate (R03083, EC 4.2.3.4). Catalysed by 3-dehydroquinate synthase: HPG27_262.
(3) 3-Dehydroquinate <=> 3-Dehydroshikimate. 3-Dehydroquinate <=> 3-Dehydroshikimate + H2O (R03084, EC 4.2.1.10). Catalysed by 3-dehydroquinate dehydratase II: HPG27_390.
(4) 3-Dehydroshikimate <=> Shikimate. Shikimate + NADP+ <=> 3-Dehydroshikimate + NADPH + H+ (R02413, EC 1.1.1.25). Catalysed by shikimate dehydrogenase: HPG27_1194.
(5) Shikimate <=> Shikimate 3-phosphate. ATP + Shikimate <=> ADP + Shikimate 3-phosphate (R02412, EC 2.7.1.71). Catalysed by shikimate kinase: HPG27_144.
(6) Shikimate 3-phosphate <=> 5-O-(1-Carboxyvinyl)-3-phosphoshikimate. Phosphoenolpyruvate + Shikimate 3-phosphate <=> Orthophosphate + 5-O-(1-Carboxyvinyl)-3-phosphoshikimate (R03460, EC 2.5.1.19). Catalysed by 3-phosphoshikimate 1-carboxyvinyltransferase: HPG27_996.
(7) 5-O-(1-Carboxyvinyl)-3-phosphoshikimate <=> Chorismate. 5-O-(1-Carboxyvinyl)-3-phosphoshikimate <=> Chorismate + Orthophosphate (R01714, EC 4.2.3.5). Catalysed by chorismate synthase: HPG27_625.

## Tryptophan biosynthesis, chorismate => tryptophan (module M00023, complete in this genome)
(1) Chorismate <=> Anthranilate. Chorismate + Ammonia <=> Anthranilate + Pyruvate + H2O (R00985, EC 4.1.3.27). Catalysed by anthranilate synthase component I: HPG27_1228; anthranilate synthase component II: HPG27_1227. Alternatively: Chorismate + L-Glutamine <=> Anthranilate + Pyruvate + L-Glutamate (R00986, EC 4.1.3.27). Catalysed by anthranilate synthase component I: HPG27_1228; anthranilate synthase component II: HPG27_1227.
(2) Anthranilate <=> N-(5-Phospho-D-ribosyl)anthranilate. N-(5-Phospho-D-ribosyl)anthranilate + Diphosphate <=> Anthranilate + 5-Phospho-alpha-D-ribose 1-diphosphate (R01073, EC 2.4.2.18). Catalysed by anthranilate phosphoribosyltransferase: HPG27_1226.
(3) N-(5-Phospho-D-ribosyl)anthranilate <=> 1-(2-Carboxyphenylamino)-1-deoxy-D-ribulose 5-phosphate (R03509, EC 5.3.1.24). Catalysed by indole-3-glycerol phosphate synthase / phosphoribosylanthranilate isomerase: HPG27_1225.
(4) 1-(2-Carboxyphenylamino)-1-deoxy-D-ribulose 5-phosphate <=> Indoleglycerol phosphate. 1-(2-Carboxyphenylamino)-1-deoxy-D-ribulose 5-phosphate <=> Indoleglycerol phosphate + CO2 + H2O (R03508, EC 4.1.1.48). Catalysed by indole-3-glycerol phosphate synthase: HPG27_255; indole-3-glycerol phosphate synthase / phosphoribosylanthranilate isomerase: HPG27_1225.
(5) Indoleglycerol phosphate <=> L-Tryptophan. L-Serine + Indoleglycerol phosphate <=> L-Tryptophan + D-Glyceraldehyde 3-phosphate + H2O (R02722, EC 4.2.1.20). Catalysed by tryptophan synthase alpha chain: HPG27_1223; tryptophan synthase beta chain: HPG27_1224.

## Threonine biosynthesis, aspartate => homoserine => threonine (module M00018, complete in this genome)
(1) L-Aspartate <=> 4-Phospho-L-aspartate. ATP + L-Aspartate <=> ADP + 4-Phospho-L-aspartate (R00480, EC 2.7.2.4). Catalysed by aspartate kinase: HPG27_1173.
(2) 4-Phospho-L-aspartate <=> L-Aspartate 4-semialdehyde. L-Aspartate 4-semialdehyde + Orthophosphate + NADP+ <=> 4-Phospho-L-aspartate + NADPH + H+ (R02291, EC 1.2.1.11). Catalysed by aspartate-semialdehyde dehydrogenase: HPG27_1134.
(3) L-Aspartate 4-semialdehyde <=> L-Homoserine. L-Homoserine + NAD+ <=> L-Aspartate 4-semialdehyde + NADH + H+ (R01773, EC 1.1.1.3). Catalysed by homoserine dehydrogenase: uvrC (HPG27_781). Alternatively: L-Homoserine + NADP+ <=> L-Aspartate 4-semialdehyde + NADPH + H+ (R01775, EC 1.1.1.3). Catalysed by homoserine dehydrogenase: uvrC.
(4) L-Homoserine <=> O-Phospho-L-homoserine. ATP + L-Homoserine <=> ADP + O-Phospho-L-homoserine (R01771, EC 2.7.1.39). Catalysed by homoserine kinase: HPG27_378.
(5) O-Phospho-L-homoserine <=> L-Threonine. O-Phospho-L-homoserine + H2O <=> L-Threonine + Orthophosphate (R01466, EC 4.2.3.1). Catalysed by threonine synthase: thrC (HPG27_90).

## Cysteine biosynthesis, serine => cysteine (module M00021, complete in this genome)
(1) L-Serine <=> O-Acetyl-L-serine. L-Serine + Acetyl-CoA <=> O-Acetyl-L-serine + CoA (R00586, EC 2.3.1.30). Catalysed by serine O-acetyltransferase: HPG27_1157.
(2) O-Acetyl-L-serine + Hydrogen sulfide <=> L-Cysteine. O-Acetyl-L-serine + Hydrogen sulfide <=> L-Cysteine + Acetate (R00897, EC 2.5.1.47). Catalysed by cysteine synthase: cysK (HPG27_99).

## Riboflavin biosynthesis, plants and bacteria, GTP => riboflavin/FMN/FAD (module M00125, partly present)
(1) GTP <=> 2,5-Diamino-6-(5-phospho-D-ribosylamino)pyrimidin-4(3H)-one. GTP + 4 H2O <=> Formate + 2,5-Diamino-6-(5-phospho-D-ribosylamino)pyrimidin-4(3H)-one + 2 Orthophosphate (R00425, EC 3.5.4.25). Catalysed by GTP cyclohydrolase II: HPG27_758; 3,4-dihydroxy 2-butanone 4-phosphate synthase / GTP cyclohydrolase II: HPG27_760.
(2) 2,5-Diamino-6-(5-phospho-D-ribosylamino)pyrimidin-4(3H)-one <=> 5-Amino-6-(5'-phosphoribosylamino)uracil. 2,5-Diamino-6-(5-phospho-D-ribosylamino)pyrimidin-4(3H)-one + H2O <=> 5-Amino-6-(5'-phosphoribosylamino)uracil + Ammonia (R03459, EC 3.5.4.26). Catalysed by diaminohydroxyphosphoribosylaminopyrimidine deaminase / 5-amino-6-(5-phosphoribosylamino)uracil reductase: HPG27_1429.
(3) 5-Amino-6-(5'-phosphoribosylamino)uracil <=> 5-Amino-6-(5'-phospho-D-ribitylamino)uracil. 5-Amino-6-(5'-phospho-D-ribitylamino)uracil + NADP+ <=> 5-Amino-6-(5'-phosphoribosylamino)uracil + NADPH + H+ (R03458, EC 1.1.1.193). Catalysed by diaminohydroxyphosphoribosylaminopyrimidine deaminase / 5-amino-6-(5-phosphoribosylamino)uracil reductase: HPG27_1429.
(4) 5-Amino-6-(5'-phospho-D-ribitylamino)uracil <=> 5-Amino-6-(1-D-ribitylamino)uracil. Reaction R07280. No gene is listed for this step.
(5) New starting compound: D-Ribulose 5-phosphate <=> L-3,4-Dihydroxybutan-2-one 4-phosphate. D-Ribulose 5-phosphate <=> L-3,4-Dihydroxybutan-2-one 4-phosphate + Formate (R07281, EC 4.1.99.12). Catalysed by 3,4-dihydroxy 2-butanone 4-phosphate synthase / GTP cyclohydrolase II: HPG27_760.
(6) 5-Amino-6-(1-D-ribitylamino)uracil + L-3,4-Dihydroxybutan-2-one 4-phosphate <=> 6,7-Dimethyl-8-(D-ribityl)lumazine. 5-Amino-6-(1-D-ribitylamino)uracil + L-3,4-Dihydroxybutan-2-one 4-phosphate <=> 6,7-Dimethyl-8-(D-ribityl)lumazine + 2 H2O + Orthophosphate (R04457, EC 2.5.1.78). Catalysed by 6,7-dimethyl-8-ribityllumazine synthase: HPG27_2.
(7) 6,7-Dimethyl-8-(D-ribityl)lumazine <=> Riboflavin. 2 6,7-Dimethyl-8-(D-ribityl)lumazine <=> Riboflavin + 5-Amino-6-(1-D-ribitylamino)uracil (R00066, EC 2.5.1.9). Catalysed by riboflavin synthase: HPG27_1511.
(8) Riboflavin <=> FMN. ATP + Riboflavin <=> ADP + FMN (R00549, EC 2.7.1.26). Catalysed by riboflavin kinase / FMN adenylyltransferase: HPG27_343.
(9) FMN <=> FAD. ATP + FMN <=> Diphosphate + FAD (R00161, EC 2.7.7.2). Catalysed by riboflavin kinase / FMN adenylyltransferase: HPG27_343.

## C5 isoprenoid biosynthesis, non-mevalonate pathway (module M00096, partly present)
(1) D-Glyceraldehyde 3-phosphate + Pyruvate <=> 1-Deoxy-D-xylulose 5-phosphate. Pyruvate + D-Glyceraldehyde 3-phosphate <=> 1-Deoxy-D-xylulose 5-phosphate + CO2 (R05636, EC 2.2.1.7). Catalysed by 1-deoxy-D-xylulose-5-phosphate synthase: HPG27_331.
(2) 1-Deoxy-D-xylulose 5-phosphate <=> 2-C-Methyl-D-erythritol 4-phosphate. 2-C-Methyl-D-erythritol 4-phosphate + NADP+ <=> 1-Deoxy-D-xylulose 5-phosphate + NADPH + H+ (R05688, EC 1.1.1.267). Catalysed by 1-deoxy-D-xylulose-5-phosphate reductoisomerase: HPG27_198.
(3) 2-C-Methyl-D-erythritol 4-phosphate <=> 4-(Cytidine 5'-diphospho)-2-C-methyl-D-erythritol. 2-C-Methyl-D-erythritol 4-phosphate + CTP <=> 4-(Cytidine 5'-diphospho)-2-C-methyl-D-erythritol + Diphosphate (R05633, EC 2.7.7.60). Catalysed by 2-C-methyl-D-erythritol 4-phosphate cytidylyltransferase / 2-C-methyl-D-erythritol 2,4-cyclodiphosphate synthase: HPG27_409.
(4) 4-(Cytidine 5'-diphospho)-2-C-methyl-D-erythritol <=> 2-Phospho-4-(cytidine 5'-diphospho)-2-C-methyl-D-erythritol. 4-(Cytidine 5'-diphospho)-2-C-methyl-D-erythritol + ATP <=> 2-Phospho-4-(cytidine 5'-diphospho)-2-C-methyl-D-erythritol + ADP (R05634, EC 2.7.1.148). Catalysed by 4-diphosphocytidyl-2-C-methyl-D-erythritol kinase: HPG27_1365.
(5) 2-Phospho-4-(cytidine 5'-diphospho)-2-C-methyl-D-erythritol <=> 2-C-Methyl-D-erythritol 2,4-cyclodiphosphate. 2-Phospho-4-(cytidine 5'-diphospho)-2-C-methyl-D-erythritol <=> 2-C-Methyl-D-erythritol 2,4-cyclodiphosphate + CMP (R05637, EC 4.6.1.12). Catalysed by 2-C-methyl-D-erythritol 4-phosphate cytidylyltransferase / 2-C-methyl-D-erythritol 2,4-cyclodiphosphate synthase: HPG27_409.
(6) 2-C-Methyl-D-erythritol 2,4-cyclodiphosphate <=> 1-Hydroxy-2-methyl-2-butenyl 4-diphosphate. 2-C-Methyl-D-erythritol 2,4-cyclodiphosphate + 2 Reduced ferredoxin <=> 1-Hydroxy-2-methyl-2-butenyl 4-diphosphate + H2O + 2 Oxidized ferredoxin (R08689, EC 1.17.7.1). Catalysed by (E)-4-hydroxy-3-methylbut-2-enyl-diphosphate synthase: HPG27_586. Alternatively: 1-Hydroxy-2-methyl-2-butenyl 4-diphosphate + H2O + Oxidized flavodoxin <=> 2-C-Methyl-D-erythritol 2,4-cyclodiphosphate + Reduced flavodoxin (R10859, EC 1.17.7.3). Catalysed by (E)-4-hydroxy-3-methylbut-2-enyl-diphosphate synthase: HPG27_586.
(7) 1-Hydroxy-2-methyl-2-butenyl 4-diphosphate <=> Isopentenyl diphosphate. 1-Hydroxy-2-methyl-2-butenyl 4-diphosphate + 2 Reduced ferredoxin + 2 H+ <=> Isopentenyl diphosphate + 2 Oxidized ferredoxin + H2O (R05884, EC 1.17.7.4). Catalysed by 4-hydroxy-3-methylbut-2-en-1-yl diphosphate reductase: HPG27_997.
(8) Isopentenyl diphosphate <=> Dimethylallyl diphosphate. Reaction R01123. No gene is listed for this step.

## Lysine biosynthesis, DAP aminotransferase pathway, aspartate => lysine (module M00527, partly present)
(1) L-Aspartate <=> 4-Phospho-L-aspartate. Reaction R00480 (HPG27_1173), as in step 1 of module M00018.
(2) 4-Phospho-L-aspartate <=> L-Aspartate 4-semialdehyde. Reaction R02291 (HPG27_1134), as in step 2 of module M00018.
(3) L-Aspartate 4-semialdehyde <=> (2S,4S)-4-Hydroxy-2,3,4,5-tetrahydrodipicolinate. L-Aspartate 4-semialdehyde + Pyruvate <=> (2S,4S)-4-Hydroxy-2,3,4,5-tetrahydrodipicolinate + H2O (R10147, EC 4.3.3.7). Catalysed by 4-hydroxy-tetrahydrodipicolinate synthase: HPG27_415.
(4) (2S,4S)-4-Hydroxy-2,3,4,5-tetrahydrodipicolinate <=> 2,3,4,5-Tetrahydrodipicolinate. 2,3,4,5-Tetrahydrodipicolinate + NAD+ + H2O <=> (2S,4S)-4-Hydroxy-2,3,4,5-tetrahydrodipicolinate + NADH + H+ (R04198, EC 1.17.1.8). Catalysed by 4-hydroxy-tetrahydrodipicolinate reductase: dapB (HPG27_468). Alternatively: 2,3,4,5-Tetrahydrodipicolinate + NADP+ + H2O <=> (2S,4S)-4-Hydroxy-2,3,4,5-tetrahydrodipicolinate + NADPH + H+ (R04199, EC 1.17.1.8). Catalysed by 4-hydroxy-tetrahydrodipicolinate reductase: dapB.
(5) 2,3,4,5-Tetrahydrodipicolinate <=> LL-2,6-Diaminoheptanedioate. Reaction R07613. No gene is listed for this step.
(6) LL-2,6-Diaminoheptanedioate <=> meso-2,6-Diaminoheptanedioate (R02735, EC 5.1.1.7). Catalysed by diaminopimelate epimerase: HPG27_525.
(7) meso-2,6-Diaminoheptanedioate <=> L-Lysine. meso-2,6-Diaminoheptanedioate <=> L-Lysine + CO2 (R00451, EC 4.1.1.20). Catalysed by diaminopimelate decarboxylase: HPG27_269.

## Valine/isoleucine biosynthesis, pyruvate => valine / 2-oxobutanoate => isoleucine (module M00019, partly present)
(1) Pyruvate <=> (S)-2-Acetolactate. Reaction R00226. No gene is listed for this step.
(2) (S)-2-Acetolactate <=> 3-Hydroxy-3-methyl-2-oxobutanoic acid (R05071, EC 1.1.1.86). Catalysed by ketol-acid reductoisomerase: HPG27_312.
(3) 3-Hydroxy-3-methyl-2-oxobutanoic acid <=> (R)-2,3-Dihydroxy-3-methylbutanoate. (R)-2,3-Dihydroxy-3-methylbutanoate + NADP+ <=> 3-Hydroxy-3-methyl-2-oxobutanoic acid + NADPH + H+ (R04440, EC 1.1.1.86). Catalysed by ketol-acid reductoisomerase: HPG27_312.
  Alternative to steps 2-3: (S)-2-Acetolactate => (R)-2,3-Dihydroxy-3-methylbutanoate. (R)-2,3-Dihydroxy-3-methylbutanoate + NADP+ <=> (S)-2-Acetolactate + NADPH + H+ (R04439, EC 1.1.1.86). Catalysed by ketol-acid reductoisomerase: HPG27_312.
(4) (R)-2,3-Dihydroxy-3-methylbutanoate <=> 3-Methyl-2-oxobutanoic acid. Reaction R04441. No gene is listed for this step.
(5) 3-Methyl-2-oxobutanoic acid <=> L-Valine. L-Valine + 2-Oxoglutarate <=> 3-Methyl-2-oxobutanoic acid + L-Glutamate (R01214, EC 2.6.1.42). Catalysed by branched-chain amino acid aminotransferase: HPG27_1391.
(6) New starting compound: 2-Oxobutanoate <=> (S)-2-Aceto-2-hydroxybutanoate. Reaction R08648. No gene is listed for this step.
(7) (S)-2-Aceto-2-hydroxybutanoate <=> (R)-3-Hydroxy-3-methyl-2-oxopentanoate (R05069, EC 1.1.1.86). Catalysed by ketol-acid reductoisomerase: HPG27_312.
(8) (R)-3-Hydroxy-3-methyl-2-oxopentanoate <=> (R)-2,3-Dihydroxy-3-methylpentanoate. (R)-2,3-Dihydroxy-3-methylpentanoate + NADP+ <=> (R)-3-Hydroxy-3-methyl-2-oxopentanoate + NADPH + H+ (R05068, EC 1.1.1.86). Catalysed by ketol-acid reductoisomerase: HPG27_312.
(9) (R)-2,3-Dihydroxy-3-methylpentanoate <=> (S)-3-Methyl-2-oxopentanoic acid. Reaction R05070. No gene is listed for this step.
(10) (S)-3-Methyl-2-oxopentanoic acid <=> L-Isoleucine. L-Isoleucine + 2-Oxoglutarate <=> (S)-3-Methyl-2-oxopentanoic acid + L-Glutamate (R02199, EC 2.6.1.42). Catalysed by branched-chain amino acid aminotransferase: HPG27_1391.

## Pantothenate biosynthesis, valine/L-aspartate => pantothenate (module M00119, partly present)
(1) L-Valine <=> 3-Methyl-2-oxobutanoic acid. Reaction R01214 (HPG27_1391), as in step 5 of module M00019.
(2) 3-Methyl-2-oxobutanoic acid <=> 2-Dehydropantoate. 5,10-Methylenetetrahydrofolate + 3-Methyl-2-oxobutanoic acid + H2O <=> Tetrahydrofolate + 2-Dehydropantoate (R01226, EC 2.1.2.11). Catalysed by 3-methyl-2-oxobutanoate hydroxymethyltransferase: HPG27_370.
(3) 2-Dehydropantoate <=> (R)-Pantoate. Reaction R02472. No gene is listed for this step.
(4) New starting compound: L-Aspartate <=> beta-Alanine. L-Aspartate <=> beta-Alanine + CO2 (R00489, EC 4.1.1.11). Catalysed by aspartate 1-decarboxylase: HPG27_31.
(5) (R)-Pantoate + beta-Alanine <=> Pantothenate. ATP + (R)-Pantoate + beta-Alanine <=> AMP + Diphosphate + Pantothenate (R02473, EC 6.3.2.1). Catalysed by pantoate--beta-alanine ligase: HPG27_6.

## C10-C20 isoprenoid biosynthesis, bacteria (module M00364, partly present)
(1) Dimethylallyl diphosphate + Isopentenyl diphosphate <=> Geranyl diphosphate. Dimethylallyl diphosphate + Isopentenyl diphosphate <=> Diphosphate + Geranyl diphosphate (R01658, EC 2.5.1.1). Catalysed by farnesyl diphosphate synthase: HPG27_878.
(2) Geranyl diphosphate + Isopentenyl diphosphate <=> trans,trans-Farnesyl diphosphate. Geranyl diphosphate + Isopentenyl diphosphate <=> Diphosphate + trans,trans-Farnesyl diphosphate (R02003, EC 2.5.1.10). Catalysed by farnesyl diphosphate synthase: HPG27_878.
(3) trans,trans-Farnesyl diphosphate + Isopentenyl diphosphate <=> Geranylgeranyl diphosphate. Reaction R02061. No gene is listed for this step.

## Further reactions
  Acetyl-CoA <=> Acetoacetyl-CoA. 2 Acetyl-CoA <=> CoA + Acetoacetyl-CoA (R00238, EC 2.3.1.9). Catalysed by acetyl-CoA C-acetyltransferase: HPG27_646.
  trans-Anhydromevalonate 5-phosphate <=> Isopentenyl phosphate. trans-Anhydromevalonate 5-phosphate <=> Isopentenyl phosphate + CO2 (R12895, EC 4.1.1.126). Catalysed by flavin prenyltransferase: HPG27_1399.
  Glycolate + Oxygen <=> Glyoxylate + Hydrogen peroxide (R00475, EC 1.1.3.15). Catalysed by glycolate dehydrogenase FAD-linked subunit: glcD (HPG27_467).
  Hydrogen peroxide <=> Oxygen. 2 Hydrogen peroxide <=> Oxygen + 2 H2O (R00009, EC 1.11.1.6). Catalysed by catalase: HPG27_444, HPG27_829.
  Glycine <=> L-Serine. 5,10-Methylenetetrahydrofolate + Glycine + H2O <=> Tetrahydrofolate + L-Serine (R00945, EC 2.1.2.1). Catalysed by glycine hydroxymethyltransferase: HPG27_169.
  Demethylmenaquinol <=> Menaquinol. Demethylmenaquinol + S-Adenosyl-L-methionine <=> Menaquinol + S-Adenosyl-L-homocysteine (R09736, EC 2.1.1.163). Catalysed by demethylmenaquinone methyltransferase / 2-methoxy-6-polyprenyl-1,4-benzoquinol methylase: HPG27_1406.
  4-Hydroxybenzoate + all-trans-Polyprenyl diphosphate <=> 4-Hydroxy-3-polyprenylbenzoate. all-trans-Polyprenyl diphosphate + 4-Hydroxybenzoate <=> 4-Hydroxy-3-polyprenylbenzoate + Diphosphate (R05000, EC 2.5.1.39). Catalysed by 4-hydroxybenzoate polyprenyltransferase: HPG27_1308.
  4-Hydroxy-3-polyprenylbenzoate <=> 2-Polyprenylphenol. 2-Polyprenylphenol + CO2 <=> 4-Hydroxy-3-polyprenylbenzoate (R04985, EC 4.1.1.98). Catalysed by 4-hydroxy-3-polyprenylbenzoate decarboxylase: HPG27_1001; flavin prenyltransferase: HPG27_1399.
  2-Methoxy-6-all-trans-polyprenyl-1,4-benzoquinol <=> 5-Methoxy-2-methyl-3-(all-trans-polyprenyl)benzene-1,4-diol. S-Adenosyl-L-methionine + 2-Methoxy-6-all-trans-polyprenyl-1,4-benzoquinol <=> S-Adenosyl-L-homocysteine + 5-Methoxy-2-methyl-3-(all-trans-polyprenyl)benzene-1,4-diol (R09737, EC 2.1.1.201). Catalysed by demethylmenaquinone methyltransferase / 2-methoxy-6-polyprenyl-1,4-benzoquinol methylase: HPG27_1406.
  D-Mannose 6-phosphate <=> D-Mannose 1-phosphate (R01818, EC 5.4.2.8). Catalysed by phosphomannomutase / phosphoglucomutase: HPG27_1220.
  D-Mannose 1-phosphate <=> GDP-mannose. GTP + D-Mannose 1-phosphate <=> Diphosphate + GDP-mannose (R00885, EC 2.7.7.13). Catalysed by mannose-1-phosphate guanylyltransferase: algA (HPG27_38).
  Anthraniloyl-CoA <=> 2-Methylquinolin-4-ol. Anthraniloyl-CoA + 2 Malonyl-CoA <=> 2-Methylquinolin-4-ol + 3 CO2 + 3 CoA (R12049, EC 2.3.1.-). Catalysed by acyl carrier protein: HPG27_519.
  Indoleglycerol phosphate <=> Indole. Indoleglycerol phosphate <=> Indole + D-Glyceraldehyde 3-phosphate (R02340, EC 4.2.1.20). Catalysed by tryptophan synthase alpha chain: HPG27_1223; tryptophan synthase beta chain: HPG27_1224.
  L-Methionine <=> S-Adenosyl-L-methionine. Orthophosphate + Diphosphate + S-Adenosyl-L-methionine <=> ATP + L-Methionine + H2O (R00177, EC 2.5.1.6). Catalysed by S-adenosylmethionine synthetase: HPG27_181.
  Acetyl-CoA + Oxaloacetate <=> Citrate. Citrate + CoA <=> Acetyl-CoA + H2O + Oxaloacetate (R00351, EC 2.3.3.1). Catalysed by citrate synthase: gltA (HPG27_23).
  Citrate <=> cis-Aconitate. Citrate <=> cis-Aconitate + H2O (R01325, EC 4.2.1.3). Catalysed by aconitate hydratase 2 / 2-methylisocitrate dehydratase: HPG27_736.
  cis-Aconitate <=> Isocitrate. Isocitrate <=> cis-Aconitate + H2O (R01900, EC 4.2.1.3). Catalysed by aconitate hydratase 2 / 2-methylisocitrate dehydratase: HPG27_736.
  Ammonia <=> L-Glutamine. ATP + L-Glutamate + Ammonia <=> ADP + Orthophosphate + L-Glutamine (R00253, EC 6.3.1.2). Catalysed by glutamine synthetase: glnA (HPG27_471).
  L-Glutamine <=> Carbamoyl phosphate. 2 ATP + L-Glutamine + HCO3- + H2O <=> 2 ADP + Orthophosphate + L-Glutamate + Carbamoyl phosphate (R00575, EC 6.3.5.5). Catalysed by carbamoyl-phosphate synthase large subunit: HPG27_868; carbamoyl-phosphate synthase small subunit: HPG27_1181.
  Chorismate <=> Prephenate (R01715, EC 5.4.99.5). Catalysed by chorismate mutase: HPG27_270.
  Phenylpyruvate <=> L-Phenylalanine. L-Phenylalanine + 2-Oxoglutarate <=> Phenylpyruvate + L-Glutamate (R00694, EC 2.6.1.1). Catalysed by aspartate aminotransferase: HPG27_632.
